Gut microbiome atlas model msp_0312: Taurine and hypotaurine metabolism
Organism: Firmicutes bacterium CAG:110 (metagenomic species pangenome msp_0312)
4 reactions.
The model file names no subsystems; reactions are grouped by the subsystem or pathway that their identifiers have in BiGG, VMH, KEGG or MetaCyc, so a group may be only a fragment of its pathway.

1. Acetyl-CoA:orthophosphate acetyltransferase (rxn00173), EC 2.3.1.8
   Phosphate + Acetyl-CoA + H+ <-> CoA + Acetylphosphate  (cytosol)

2. ATP:acetate phosphotransferase (rxn00225), EC 2.7.2.1, 2.7.2.15
   ADP + Acetylphosphate -> ATP + Acetate + H+  (cytosol)

3. rxn01758
   H2O + NAD + 3-Sulfinoalanine -> NADH + H+ + L-Cysteate  (cytosol)

4. Taurine, 2-oxoglutarate:O2 oxidoreductase (sulfite-forming) (rxn03630), EC 1.14.11.17
   O2 + 2-Oxoglutarate + Taurine -> CO2 + Succinate + Sulfite + Aminoacetaldehyde  (cytosol)